Cardiolipin Biosynthesis CL(16:0/a-17:0/18:0/a-21:0) (SMP0208326)

Organism: Homo sapiens
Category: Metabolite Pathway / Metabolic

Summary
Cardiolipin (CL) is an important component of the inner mitochondrial membrane where it constitutes about 20% of the total lipid composition. It is essential for the optimal function of numerous enzymes that are involved in mitochondrial energy metabolism (Wikipedia). Cardiolipin biosynthesis occurs mainly in the mitochondria, but there also exists an alternative synthesis route for CDP-diacylglycerol that takes place in the endoplasmic reticulum. This second route may supplement this pathway. All membrane-localized enzymes are coloured dark green in the image. First, dihydroxyacetone phosphate (or glycerone phosphate) from glycolysis is used by the cytosolic enzyme glycerol-3-phosphate dehydrogenase [NAD(+)] to synthesize sn-glycerol 3-phosphate. Second, the mitochondrial outer membrane enzyme glycerol-3-phosphate acyltransferase esterifies an acyl-group to the sn-1 position of sn-glycerol 3-phosphate to form 1-acyl-sn-glycerol 3-phosphate (lysophosphatidic acid or LPA). Third, the enzyme 1-acyl-sn-glycerol-3-phosphate acyltransferase converts LPA into phosphatidic acid (PA or 1,2-diacyl-sn-glycerol 3-phosphate) by esterifying an acyl-group to the sn-2 position of the glycerol backbone. PA is then transferred to the inner mitochondrial membrane to continue cardiolipin synthesis. Fourth, magnesium-dependent phosphatidate cytidylyltransferase catalyzes the conversion of PA into CDP-diacylglycerol. Fifth, CDP-diacylglycerol--glycerol-3-phosphate 3-phosphatidyltransferase synthesizes phosphatidylglycerophosphate (PGP). Sixth, phosphatidylglycerophosphatase and protein-tyrosine phosphatase dephosphorylates PGP to form phosphatidylglycerol (PG). Last, cardiolipin synthase catalyzes the synthesis of cardiolipin by transferring a phosphatidyl group from a second CDP-diacylglycerol to PG. It requires a divalent metal cation cofactor.

References
PMID 16678169, PMID 21173190, PMID 22409430, PMID 16460752, PMID 24549054, PMID 7772607, PMID 14702039, PMID 17974005